beta-Lactam resistance - Betaproteobacteria bacterium UKL13-2
KEGG pathway beb01501
Organism: Betaproteobacteria bacterium UKL13-2 (Prokaryotes > Bacteria > Betaproteobacteria > unclassified Betaproteobacteria)
The steps and any description are KEGG's general ones. This genome's genes are matched to them by orthology.
Class: Human Diseases > Drug resistance: antimicrobial

Interactions and regulation (reference wiring, genes placed by orthology):
  beta-Lactam antibiotics inhibits AEM42_00480 [mrcA], AEM42_01420 [mrdA] and the complex of AEM42_05740 [acrB]/AEM42_09655 [acrB] + AEM42_05745 [acrA]/AEM42_09660 [acrA] + AEM42_00280 [tolC].
  beta-Lactam antibiotics indirectly activates AEM42_12575 [ampG].
  AEM42_12575 [ampG] indirectly activates AEM42_10605 [nagZ].

Genes:
  AEM42_12575: beta-lactamase [K08218]
  AEM42_10605: hypothetical protein [K01207; EC 3.2.1.52]
  AEM42_05745: hypothetical protein [K03585]
  AEM42_09660: RND transporter [K03585]
  AEM42_05740: nodulation protein NolG [K18138]
  AEM42_09655: ACR/RND family transmembrane transporter [K18138]
  AEM42_00280: hypothetical protein [K12340]
  AEM42_00480: penicillin-binding protein [K05366; EC 2.4.99.28, 3.4.16.4]
  AEM42_01420: penicillin-binding protein [K05515; EC 3.4.16.4]
